One carbon pool by folate - Chlamydia psittaci WS/RT/E30
KEGG pathway cpst00670
Organism: Chlamydia psittaci WS/RT/E30 (Prokaryotes > Bacteria > Chlamydiota > Chlamydia)
The steps and any description are KEGG's general ones. This genome's genes are matched to them by orthology.
Class: Metabolism > Metabolism of cofactors and vitamins

[C1-unit interconversion, prokaryotes (module M00140, partly present)]
1. Tetrahydrofolate <=> 5,10-Methylenetetrahydrofolate. 5,10-Methylenetetrahydrofolate + Glycine + H2O <=> Tetrahydrofolate + L-Serine (R00945, EC 2.1.2.1). Catalysed by glycine hydroxymethyltransferase: glyA (B601_0252).
2. 5,10-Methylenetetrahydrofolate <=> 5,10-Methenyltetrahydrofolate. 5,10-Methylenetetrahydrofolate + NADP+ <=> 5,10-Methenyltetrahydrofolate + NADPH (R01220, EC 1.5.1.5). Catalysed by methylenetetrahydrofolate dehydrogenase (NADP+) / methenyltetrahydrofolate cyclohydrolase: B601_0494.
3. 5,10-Methenyltetrahydrofolate <=> 10-Formyltetrahydrofolate. 5,10-Methenyltetrahydrofolate + H2O <=> 10-Formyltetrahydrofolate + H+ (R01655, EC 3.5.4.9). Catalysed by methylenetetrahydrofolate dehydrogenase (NADP+) / methenyltetrahydrofolate cyclohydrolase: B601_0494.
4. 10-Formyltetrahydrofolate <=> Tetrahydrofolate. Reaction R00943. No gene is listed for this step.

[Further reactions]
Dihydrofolate <=> Tetrahydrofolate. Tetrahydrofolate + NAD+ <=> Dihydrofolate + NADH + H+ (R00936, EC 1.5.1.3). Catalysed by dihydrofolate reductase: B601_1075.
Dihydrofolate <=> Tetrahydrofolate. Tetrahydrofolate + NADP+ <=> Dihydrofolate + NADPH + H+ (R00939, EC 1.5.1.3). Catalysed by dihydrofolate reductase: B601_1075.
Folinic acid => 5,10-Methenyltetrahydrofolate. ATP + Folinic acid + H+ <=> ADP + Orthophosphate + 5,10-Methenyltetrahydrofolate (R02301, EC 6.3.3.2). Catalysed by 5-formyltetrahydrofolate cyclo-ligase: B601_1071.
10-Formyltetrahydrofolate => Tetrahydrofolate. L-Methionyl-tRNA + 10-Formyltetrahydrofolate <=> Tetrahydrofolate + N-Formylmethionyl-tRNA (R03940, EC 2.1.2.9). Catalysed by methionyl-tRNA formyltransferase: fmt (B601_0104).
Folate => Tetrahydrofolate. Tetrahydrofolate + 2 NAD+ <=> Folate + 2 NADH + 2 H+ (R00937, EC 1.5.1.3). Catalysed by dihydrofolate reductase: B601_1075.
Folate => Tetrahydrofolate. Tetrahydrofolate + 2 NADP+ <=> Folate + 2 NADPH + 2 H+ (R00940, EC 1.5.1.3). Catalysed by dihydrofolate reductase: B601_1075.
Folate <=> Dihydrofolate. Dihydrofolate + NAD+ <=> Folate + NADH + H+ (R02235, EC 1.5.1.3). Catalysed by dihydrofolate reductase: B601_1075.
Folate <=> Dihydrofolate. Dihydrofolate + NADP+ <=> Folate + NADPH + H+ (R02236, EC 1.5.1.3). Catalysed by dihydrofolate reductase: B601_1075.
